Exchange and demand reactions in an organism or community that the file does not name
Subsystem of SRR9206067.asm1 (Gibbons-Lab/2021_microbiome_course_data), a genome-scale metabolic model of an organism or community that the file does not name. It holds 216 reactions.

Boundary reactions, cytosol, leaves the system: P-Cresol; 4-Hydroxy-benzyl alcohol; S-Adenosyl-4-methylthio-2-oxobutanoate; Lipoate (protein bound); Siroheme.
Boundary reactions, extracellular space, both ways: 1,4-alpha-D-glucan; 2',3'-Cyclic AMP; 2',3'-Cyclic CMP; 2',3'-Cyclic GMP; 2',3'-Cyclic UMP; 2,5-diketo-D-gluconate; 2-Aminoethylphosphonate; N 2 methyl 3 5 dinitrophenyl 4 methyl 3 5 dinitroaniline; 2 methylpropanoic acid; N N bis 3 5 dinitrotolyl amine; 3 AMP; 3 CMP; 3 methylbutanoic acid; 3 UMP; 4-Aminobutanoate; 4-Amino-5-hydroxymethyl-2-methylpyrimidine; Trans 4 Hydroxy L proline; 5'-deoxyribose; 5-Methylcytosine; 5-Methylthio-D-ribose; L-alanine-L-glutamate; 4-aminobenzoate-glutamate; L Arabinitol; L Arabinitol; Acetaldehyde; N-Acetyl-D-glucosamine; N-Acetyl-L-glutamate; R Acetoin; Adenine; D-Alanine; L-Alanine; Alginate 5 units of D mannuronate completelly acetylated; L-Arabinose; Alpha-L-Arabinan (3 subunits); L-Arginine; L-Asparagine; L-Aspartate; Biotin; Benzoate; Calcium; L-Carnosine; Cellobiose; Choline; Choline sulfate; Chorismate; Citrate; Chloride; Carboxymycobactin T (R=8 carbon, final carbon is carboxyl group); CO2; Carbon monoxide; Co2+; 4-Cresol; Copper; L-Cysteine; DAMP; Decanoate (n-C10:0); DCMP; DGMP; DIMP C10H12N4O7P; Deoxyribose; DTMP; DUMP; 1-deoxy-D-xylulose; Enterochelin; Formaldehyde; Fe2+; Iron (Fe3+); Fe(III)dicitrate; Ferrypyoverdine P putida KT2440 specific; Fe-enterobactin; Folate; D-Fructose; L-Fucose; Fumarate; Sn-Glycero-3-phosphocholine; Glycerophosphoglycerol; Glycerophosphoserine; Beta D-Galactose; D-Galactose; Galactomannan(n=4 repeat units mannose, alpha-1,4 man); Galactomannan(n=6 repeat units mannose, alpha-1,4 man); D-Galacturonate; Glycolaldehyde; D-Glucose; Glucomannan (n=4 repeat units, glc beta-1,4 man); Glucomannan (n=6 repeat units, glc beta-1,4 man); D-Glucuronate; L-Glutamine; L-Glutamate; Beta-1,3/1,4-glucan (Barley, n=4, Glc beta1->3,4 Glc); Beta-1,3/1,4-glucan (Barley, n=6, Glc beta1->3,4 Glc); Glycine; Glycine betaine; Glycerol 2-phosphate; Glycerol 3-phosphate; Glycerol; Glycolate; Oxidized glutathione; Reduced glutathione; Guanine; Hydrogen peroxide; H2O; Hydrogen sulfide; H+; Hydroxylamine; Bicarbonate; L-Histidine; Hexanoate (n-C6:0); Isobutanol; L-Isoleucine; IMP; Indole; Myo-Inositol; Iron bound extracellular staphyloferrin A; Iron bound extracellular staphyloferrin B; Potassium; D-Lactate; L-Lactate; Lactose; L-Leucine; Lipoate; Laminaribiose; L-Lysine; M-Xylene; D-Malate; L-Malate; D-Mannose; 2(alpha-D-Mannosyl)-D-glycerate; Mannotetraose; Melibiose; Methanol; D-Methionine; L-Methionine; 1-O-methyl-Beta-D-glucuronate; L methionine R oxide; L Methionine S oxide; Magnesium; Manganese; Molybdate; Methanesulfonate; Nitrogen; Ammonium; Nitrite; Nitrate; Nitric oxide; O2; Octadecenoate (n-C18:1); Octanoate (n-C8:0); Ornithine; Oxalate.
Boundary reactions, extracellular space, both ways: P-methyltoluene; Phenylacetaldehyde; Phenylethyl alcohol; Phenethylamine; L-Phenylalanine; Protoheme; Phosphate; Pimelate; Diphosphate; Phosphonate; L-Proline; L-Prolinylglycine; O-Phospho-L-serine; Pentanoate; Putrescine; Pyoverdine P putida specific; Alpha-D-Ribose 5-phosphate; Raffinose; D-Ribose; Riboflavin C17H20N4O6; L-Rhamnose; Sulfur; Salicylate; Salmochelin-S4; Salmochelin-S4-Fe-III; D-Sorbitol; Selenate; D-Serine; L-Serine; Siroheme; Selenite; Sulfate; Spermidine; Staphyloferrin A; Staphyloferrin B; Succinate; D-tartrate; Thiamin; L-Threonine; L-Threonine O-3-phosphate; Thymine; 2 4 6 Trinitrotoluene; Toluene; Trehalose; L-Tryptophan; Trithionate; L-Tyrosine; Undecaprenyl diphosphate; Undecaprenyl phosphate; UDPglucose; Uracil; Urate; Urea; L-Valine; Xanthine; Xanthosine 5'-phosphate; Xylotriose; D-Xylose; Xylan (4 backbone units, 1 glcur side chain); Xylobiose; Zinc.